Tyrosine metabolism - Acinetobacter sp. Tol 5
KEGG pathway aciz00350
Organism: Acinetobacter sp. Tol 5 (Prokaryotes > Bacteria > other Gammaproteobacteria > Acinetobacter)
Projected from a reference pathway through KEGG orthologs, so not all of it need apply to this organism.
Class: Metabolism > Amino acid metabolism

Tyrosine degradation, tyrosine => homogentisate (module M00044, partly present):
1) L-Tyrosine <=> 3-(4-Hydroxyphenyl)pyruvate. L-Tyrosine + 2-Oxoglutarate <=> 3-(4-Hydroxyphenyl)pyruvate + L-Glutamate (R00734, EC 2.6.1.1, 2.6.1.57, 2.6.1.9). Catalysed by aspartate aminotransferase: ybdL_2 (TOL5_26200); histidinol-phosphate aminotransferase: hisC (TOL5_07290); aromatic-amino-acid transaminase: tyrB (TOL5_20930).
2) 3-(4-Hydroxyphenyl)pyruvate => Homogentisate. Reaction R02521. No gene is listed for this step.
3) Homogentisate => 4-Maleylacetoacetate. Reaction R02519. No gene is listed for this step.
4) 4-Maleylacetoacetate <=> 4-Fumarylacetoacetate (R03181, EC 5.2.1.2). Catalysed by maleylacetoacetate isomerase: TOL5_11150.
5) 4-Fumarylacetoacetate => Acetoacetate + Fumarate. Acetoacetate + Fumarate <=> 4-Fumarylacetoacetate + H2O (R01364, EC 3.7.1.2). Catalysed by fumarylacetoacetase: hmgB (TOL5_11160).

Further reactions:
  5-Carboxymethyl-2-hydroxymuconate <=> 5-Carboxy-2-oxohept-3-enedioate (R04379, EC 5.3.3.10). Catalysed by 5-carboxymethyl-2-hydroxymuconate isomerase: TOL5_18170.
  4-Hydroxyphenylacetate => 3,4-Dihydroxyphenylacetate. 4-Hydroxyphenylacetate + Oxygen + NADH + H+ <=> 3,4-Dihydroxyphenylacetate + NAD+ + H2O (R02698, EC 1.14.14.9). Catalysed by 4-hydroxyphenylacetate 3-hydroxylase, reductase component: TOL5_26650.
  Succinate semialdehyde => Succinate. Succinate semialdehyde + NAD+ + H2O <=> Succinate + NADH + H+ (R00713, EC 1.2.1.16). Catalysed by succinate-semialdehyde dehydrogenase / glutarate-semialdehyde dehydrogenase: gabD_3 (TOL5_09710), gabD_4 (TOL5_10120), gabD_5 (TOL5_13960), gabD_6 (TOL5_14220), gabD_8 (TOL5_41610).
  Succinate semialdehyde => Succinate. Succinate semialdehyde + NADP+ + H2O <=> Succinate + NADPH + H+ (R00714, EC 1.2.1.16, 1.2.1.79). Catalysed by succinate-semialdehyde dehydrogenase / glutarate-semialdehyde dehydrogenase: gabD_3, gabD_4, gabD_5, gabD_6, gabD_8.
  3,4-Dihydroxyphenylethyleneglycol <=> 3,4-Dihydroxymandelaldehyde. 3,4-Dihydroxyphenylethyleneglycol + NAD+ <=> 3,4-Dihydroxymandelaldehyde + NADH + H+ (R04880, EC 1.1.1.1). Catalysed by alcohol dehydrogenase: TOL5_17650, yiaY_3 (TOL5_32400); S-(hydroxymethyl)glutathione dehydrogenase / alcohol dehydrogenase: frmA_1 (TOL5_21010), frmA_2 (TOL5_43610).
